A KEGG organism pathway
Organism: Ruegeria conchae (Prokaryotes > Bacteria > Alphaproteobacteria > Ruegeria) (part 1 of 8)
Derived from the reference map by orthology, which does not show that the pathway is active here.

## Reaction sequence 1
(1) Acetyl-[acyl-carrier protein] + Malonyl-[acyl-carrier protein] <=> Acetoacetyl-[acp]. Acetyl-[acyl-carrier protein] + Malonyl-[acyl-carrier protein] <=> Acetoacetyl-[acp] + CO2 + Acyl-carrier protein (R04355, EC 2.3.1.179, 2.3.1.41). Catalysed by 3-oxoacyl-[acyl-carrier-protein] synthase I: fabB (K3740_14570); 3-oxoacyl-[acyl-carrier-protein] synthase II: fabF (K3740_10520).
(2) Acetoacetyl-[acp] <=> (3R)-3-Hydroxybutanoyl-[acyl-carrier protein]. (3R)-3-Hydroxybutanoyl-[acyl-carrier protein] + NADP+ <=> Acetoacetyl-[acp] + NADPH + H+ (R04533, EC 1.1.1.100). Catalysed by 3-oxoacyl-[acyl-carrier protein] reductase: K3740_04625, K3740_09720, fabG (K3740_10540), K3740_10720, K3740_16975.
(3) (3R)-3-Hydroxybutanoyl-[acyl-carrier protein] <=> But-2-enoyl-[acyl-carrier protein]. (3R)-3-Hydroxybutanoyl-[acyl-carrier protein] <=> But-2-enoyl-[acyl-carrier protein] + H2O (R04428, EC 4.2.1.59). Catalysed by 3-hydroxyacyl-[acyl-carrier protein] dehydratase / trans-2-decenoyl-[acyl-carrier protein] isomerase: fabA (K3740_14565); 3-hydroxyacyl-[acyl-carrier-protein] dehydratase: fabZ (K3740_08110).
(4) But-2-enoyl-[acyl-carrier protein] <=> Butyryl-[acp]. Butyryl-[acp] + NAD+ <=> But-2-enoyl-[acyl-carrier protein] + NADH + H+ (R04429, EC 1.3.1.9). Catalysed by enoyl-[acyl-carrier protein] reductase I: fabI (K3740_09140), K3740_14575. Alternatively: Butyryl-[acp] + NADP+ <=> But-2-enoyl-[acyl-carrier protein] + NADPH + H+ (R04430, EC 1.3.1.10). Catalysed by enoyl-[acyl-carrier protein] reductase I: fabI, K3740_14575.
(5) Butyryl-[acp] + Malonyl-[acyl-carrier protein] <=> 3-Oxohexanoyl-[acp]. Butyryl-[acp] + Malonyl-[acyl-carrier protein] <=> 3-Oxohexanoyl-[acp] + CO2 + Acyl-carrier protein (R04952, EC 2.3.1.179, 2.3.1.41). Catalysed by 3-oxoacyl-[acyl-carrier-protein] synthase I: fabB; 3-oxoacyl-[acyl-carrier-protein] synthase II: fabF.
(6) 3-Oxohexanoyl-[acp] <=> (3R)-3-Hydroxyhexanoyl-[acyl-carrier protein]. (3R)-3-Hydroxyhexanoyl-[acyl-carrier protein] + NADP+ <=> 3-Oxohexanoyl-[acp] + NADPH + H+ (R04953, EC 1.1.1.100). Catalysed by 3-oxoacyl-[acyl-carrier protein] reductase: K3740_04625, K3740_09720, fabG, K3740_10720, K3740_16975.
(7) (3R)-3-Hydroxyhexanoyl-[acyl-carrier protein] <=> trans-Hex-2-enoyl-[acp]. (3R)-3-Hydroxyhexanoyl-[acyl-carrier protein] <=> trans-Hex-2-enoyl-[acp] + H2O (R04954, EC 4.2.1.59). Catalysed by 3-hydroxyacyl-[acyl-carrier protein] dehydratase / trans-2-decenoyl-[acyl-carrier protein] isomerase: fabA; 3-hydroxyacyl-[acyl-carrier-protein] dehydratase: fabZ.
(8) trans-Hex-2-enoyl-[acp] <=> Hexanoyl-[acp]. Hexanoyl-[acp] + NAD+ <=> trans-Hex-2-enoyl-[acp] + NADH + H+ (R04955, EC 1.3.1.9). Catalysed by enoyl-[acyl-carrier protein] reductase I: fabI, K3740_14575. Alternatively: Hexanoyl-[acp] + NADP+ <=> trans-Hex-2-enoyl-[acp] + NADPH + H+ (R04956, EC 1.3.1.10). Catalysed by enoyl-[acyl-carrier protein] reductase I: fabI, K3740_14575.
(9) Hexanoyl-[acp] + Malonyl-[acyl-carrier protein] <=> 3-Oxooctanoyl-[acp]. Hexanoyl-[acp] + Malonyl-[acyl-carrier protein] <=> 3-Oxooctanoyl-[acp] + CO2 + Acyl-carrier protein (R04957, EC 2.3.1.179, 2.3.1.41). Catalysed by 3-oxoacyl-[acyl-carrier-protein] synthase I: fabB; 3-oxoacyl-[acyl-carrier-protein] synthase II: fabF.
(10) 3-Oxooctanoyl-[acp] <=> (3R)-3-Hydroxyoctanoyl-[acyl-carrier protein]. (3R)-3-Hydroxyoctanoyl-[acyl-carrier protein] + NADP+ <=> 3-Oxooctanoyl-[acp] + NADPH + H+ (R04536, EC 1.1.1.100). Catalysed by 3-oxoacyl-[acyl-carrier protein] reductase: K3740_04625, K3740_09720, fabG, K3740_10720, K3740_16975.
(11) (3R)-3-Hydroxyoctanoyl-[acyl-carrier protein] <=> trans-Oct-2-enoyl-[acp]. (3R)-3-Hydroxyoctanoyl-[acyl-carrier protein] <=> trans-Oct-2-enoyl-[acp] + H2O (R04537, EC 4.2.1.59). Catalysed by 3-hydroxyacyl-[acyl-carrier protein] dehydratase / trans-2-decenoyl-[acyl-carrier protein] isomerase: fabA; 3-hydroxyacyl-[acyl-carrier-protein] dehydratase: fabZ.
(12) trans-Oct-2-enoyl-[acp] <=> Octanoyl-[acp]. Octanoyl-[acp] + NAD+ <=> trans-Oct-2-enoyl-[acp] + NADH + H+ (R04958, EC 1.3.1.9). Catalysed by enoyl-[acyl-carrier protein] reductase I: fabI, K3740_14575. Alternatively: Octanoyl-[acp] + NADP+ <=> trans-Oct-2-enoyl-[acp] + NADPH + H+ (R04959, EC 1.3.1.10). Catalysed by enoyl-[acyl-carrier protein] reductase I: fabI, K3740_14575.
(13) Octanoyl-[acp] + Malonyl-[acyl-carrier protein] <=> 3-Oxodecanoyl-[acp]. Octanoyl-[acp] + Malonyl-[acyl-carrier protein] <=> 3-Oxodecanoyl-[acp] + CO2 + Acyl-carrier protein (R04960, EC 2.3.1.179, 2.3.1.41). Catalysed by 3-oxoacyl-[acyl-carrier-protein] synthase I: fabB; 3-oxoacyl-[acyl-carrier-protein] synthase II: fabF.
(14) 3-Oxodecanoyl-[acp] <=> (3R)-3-Hydroxydecanoyl-[acyl-carrier protein]. (3R)-3-Hydroxydecanoyl-[acyl-carrier protein] + NADP+ <=> 3-Oxodecanoyl-[acp] + NADPH (R04534, EC 1.1.1.100). Catalysed by 3-oxoacyl-[acyl-carrier protein] reductase: K3740_04625, K3740_09720, fabG, K3740_10720, K3740_16975.
(15) (3R)-3-Hydroxydecanoyl-[acyl-carrier protein] <=> trans-Dec-2-enoyl-[acp]. (3R)-3-Hydroxydecanoyl-[acyl-carrier protein] <=> trans-Dec-2-enoyl-[acp] + H2O (R04535, EC 4.2.1.59). Catalysed by 3-hydroxyacyl-[acyl-carrier protein] dehydratase / trans-2-decenoyl-[acyl-carrier protein] isomerase: fabA; 3-hydroxyacyl-[acyl-carrier-protein] dehydratase: fabZ.
(16) trans-Dec-2-enoyl-[acp] <=> Decanoyl-[acp]. Decanoyl-[acp] + NAD+ <=> trans-Dec-2-enoyl-[acp] + NADH + H+ (R04961, EC 1.3.1.9). Catalysed by enoyl-[acyl-carrier protein] reductase I: fabI, K3740_14575. Alternatively: Decanoyl-[acp] + NADP+ <=> trans-Dec-2-enoyl-[acp] + NADPH + H+ (R04962, EC 1.3.1.10). Catalysed by enoyl-[acyl-carrier protein] reductase I: fabI, K3740_14575.
(17) Decanoyl-[acp] + Malonyl-[acyl-carrier protein] <=> 3-Oxododecanoyl-[acp]. Decanoyl-[acp] + Malonyl-[acyl-carrier protein] <=> 3-Oxododecanoyl-[acp] + CO2 + Acyl-carrier protein (R04963, EC 2.3.1.179, 2.3.1.41). Catalysed by 3-oxoacyl-[acyl-carrier-protein] synthase I: fabB; 3-oxoacyl-[acyl-carrier-protein] synthase II: fabF.
(18) 3-Oxododecanoyl-[acp] <=> (3R)-3-Hydroxydodecanoyl-[acyl-carrier protein]. (3R)-3-Hydroxydodecanoyl-[acyl-carrier protein] + NADP+ <=> 3-Oxododecanoyl-[acp] + NADPH + H+ (R04964, EC 1.1.1.100). Catalysed by 3-oxoacyl-[acyl-carrier protein] reductase: K3740_04625, K3740_09720, fabG, K3740_10720, K3740_16975.
(19) (3R)-3-Hydroxydodecanoyl-[acyl-carrier protein] <=> trans-Dodec-2-enoyl-[acp]. (3R)-3-Hydroxydodecanoyl-[acyl-carrier protein] <=> trans-Dodec-2-enoyl-[acp] + H2O (R04965, EC 4.2.1.59). Catalysed by 3-hydroxyacyl-[acyl-carrier protein] dehydratase / trans-2-decenoyl-[acyl-carrier protein] isomerase: fabA; 3-hydroxyacyl-[acyl-carrier-protein] dehydratase: fabZ.
(20) trans-Dodec-2-enoyl-[acp] <=> Dodecanoyl-[acyl-carrier protein]. Dodecanoyl-[acyl-carrier protein] + NAD+ <=> trans-Dodec-2-enoyl-[acp] + NADH + H+ (R04724, EC 1.3.1.9). Catalysed by enoyl-[acyl-carrier protein] reductase I: fabI, K3740_14575. Alternatively: Dodecanoyl-[acyl-carrier protein] + NADP+ <=> trans-Dodec-2-enoyl-[acp] + NADPH + H+ (R04725, EC 1.3.1.10). Catalysed by enoyl-[acyl-carrier protein] reductase I: fabI, K3740_14575.
(21) Dodecanoyl-[acyl-carrier protein] + Malonyl-[acyl-carrier protein] <=> 3-Oxotetradecanoyl-[acp]. Dodecanoyl-[acyl-carrier protein] + Malonyl-[acyl-carrier protein] <=> 3-Oxotetradecanoyl-[acp] + CO2 + Acyl-carrier protein (R04726, EC 2.3.1.179, 2.3.1.41). Catalysed by 3-oxoacyl-[acyl-carrier-protein] synthase I: fabB; 3-oxoacyl-[acyl-carrier-protein] synthase II: fabF.
(22) 3-Oxotetradecanoyl-[acp] <=> (3R)-3-Hydroxytetradecanoyl-[acyl-carrier protein]. (3R)-3-Hydroxytetradecanoyl-[acyl-carrier protein] + NADP+ <=> 3-Oxotetradecanoyl-[acp] + NADPH + H+ (R04566, EC 1.1.1.100). Catalysed by 3-oxoacyl-[acyl-carrier protein] reductase: K3740_04625, K3740_09720, fabG, K3740_10720, K3740_16975.
(23) (3R)-3-Hydroxytetradecanoyl-[acyl-carrier protein] <=> trans-Tetradec-2-enoyl-[acp]. (3R)-3-Hydroxytetradecanoyl-[acyl-carrier protein] <=> trans-Tetradec-2-enoyl-[acp] + H2O (R04568, EC 4.2.1.59). Catalysed by 3-hydroxyacyl-[acyl-carrier protein] dehydratase / trans-2-decenoyl-[acyl-carrier protein] isomerase: fabA; 3-hydroxyacyl-[acyl-carrier-protein] dehydratase: fabZ.
(24) trans-Tetradec-2-enoyl-[acp] <=> Tetradecanoyl-[acp]. Tetradecanoyl-[acp] + NAD+ <=> trans-Tetradec-2-enoyl-[acp] + NADH + H+ (R04966, EC 1.3.1.9). Catalysed by enoyl-[acyl-carrier protein] reductase I: fabI, K3740_14575. Alternatively: Tetradecanoyl-[acp] + NADP+ <=> trans-Tetradec-2-enoyl-[acp] + NADPH + H+ (R04967, EC 1.3.1.10). Catalysed by enoyl-[acyl-carrier protein] reductase I: fabI, K3740_14575.
(25) Tetradecanoyl-[acp] + Malonyl-[acyl-carrier protein] <=> 3-Oxohexadecanoyl-[acp]. Tetradecanoyl-[acp] + Malonyl-[acyl-carrier protein] <=> 3-Oxohexadecanoyl-[acp] + CO2 + Acyl-carrier protein (R04968, EC 2.3.1.179, 2.3.1.41). Catalysed by 3-oxoacyl-[acyl-carrier-protein] synthase I: fabB; 3-oxoacyl-[acyl-carrier-protein] synthase II: fabF.
(26) 3-Oxohexadecanoyl-[acp] <=> (3R)-3-Hydroxypalmitoyl-[acyl-carrier protein]. (3R)-3-Hydroxypalmitoyl-[acyl-carrier protein] + NADP+ <=> 3-Oxohexadecanoyl-[acp] + NADPH + H+ (R04543, EC 1.1.1.100). Catalysed by 3-oxoacyl-[acyl-carrier protein] reductase: K3740_04625, K3740_09720, fabG, K3740_10720, K3740_16975.
(27) (3R)-3-Hydroxypalmitoyl-[acyl-carrier protein] <=> trans-Hexadec-2-enoyl-[acp]. (3R)-3-Hydroxypalmitoyl-[acyl-carrier protein] <=> trans-Hexadec-2-enoyl-[acp] + H2O (R04544, EC 4.2.1.59). Catalysed by 3-hydroxyacyl-[acyl-carrier protein] dehydratase / trans-2-decenoyl-[acyl-carrier protein] isomerase: fabA; 3-hydroxyacyl-[acyl-carrier-protein] dehydratase: fabZ.
(28) trans-Hexadec-2-enoyl-[acp] <=> Hexadecanoyl-[acp]. Hexadecanoyl-[acp] + NAD+ <=> trans-Hexadec-2-enoyl-[acp] + NADH + H+ (R04969, EC 1.3.1.9). Catalysed by enoyl-[acyl-carrier protein] reductase I: fabI, K3740_14575. Alternatively: Hexadecanoyl-[acp] + NADP+ <=> trans-Hexadec-2-enoyl-[acp] + NADPH + H+ (R04970, EC 1.3.1.10). Catalysed by enoyl-[acyl-carrier protein] reductase I: fabI, K3740_14575.

## Reaction sequence 2
(1) Acetyl-CoA <=> Acetoacetyl-CoA. 2 Acetyl-CoA <=> CoA + Acetoacetyl-CoA (R00238, EC 2.3.1.9). Catalysed by acetyl-CoA C-acetyltransferase: K3740_01325, K3740_05575, K3740_15790, K3740_19225.
(2) Acetoacetyl-CoA <=> (R)-3-Hydroxybutanoyl-CoA. (R)-3-Hydroxybutanoyl-CoA + NADP+ <=> Acetoacetyl-CoA + NADPH + H+ (R01977, EC 1.1.1.36). Catalysed by acetoacetyl-CoA reductase: phbB (K3740_01320).
(3) (R)-3-Hydroxybutanoyl-CoA <=> Crotonoyl-CoA. (R)-3-Hydroxybutanoyl-CoA <=> Crotonoyl-CoA + H2O (R03027, EC 4.2.1.55). Catalysed by 3-hydroxybutyryl-CoA dehydratase: K3740_13485.
(4) Crotonoyl-CoA <=> (2S)-Ethylmalonyl-CoA. (2S)-Ethylmalonyl-CoA + NADP+ <=> Crotonoyl-CoA + CO2 + NADPH + H+ (R09291, EC 1.3.1.85). Catalysed by crotonyl-CoA carboxylase/reductase: ccrA (K3740_01540).
(5) (2S)-Ethylmalonyl-CoA <=> (2R)-Ethylmalonyl-CoA (R09979, EC 5.1.99.1). Catalysed by methylmalonyl-CoA/ethylmalonyl-CoA epimerase: mce (K3740_13250).
(6) (2R)-Ethylmalonyl-CoA <=> (2S)-Methylsuccinyl-CoA (R09292, EC 5.4.99.63). Catalysed by ethylmalonyl-CoA mutase: K3740_01530.
(7) (2S)-Methylsuccinyl-CoA <=> 2-Methylfumaryl-CoA. (2S)-Methylsuccinyl-CoA + Electron-transferring flavoprotein <=> 2-Methylfumaryl-CoA + Reduced electron-transferring flavoprotein (R09293, EC 1.3.8.12). Catalysed by (2S)-methylsuccinyl-CoA dehydrogenase: K3740_04120.
(8) 2-Methylfumaryl-CoA <=> L-erythro-3-Methylmalyl-CoA. L-erythro-3-Methylmalyl-CoA <=> 2-Methylfumaryl-CoA + H2O (R05076, EC 4.2.1.148). Catalysed by 2-methylfumaryl-CoA hydratase: K3740_01485.
(9) L-erythro-3-Methylmalyl-CoA <=> Propanoyl-CoA + Glyoxylate. Propanoyl-CoA + Glyoxylate <=> L-erythro-3-Methylmalyl-CoA (R00934, EC 4.1.3.24). Catalysed by malyl-CoA/(S)-citramalyl-CoA lyase: K3740_00765, K3740_20040.
(10) Glyoxylate <=> L-Malyl-CoA. L-Malyl-CoA <=> Acetyl-CoA + Glyoxylate (R00473, EC 4.1.3.24). Catalysed by malyl-CoA/(S)-citramalyl-CoA lyase: K3740_00765, K3740_20040.
(11) L-Malyl-CoA <=> (S)-Malate. L-Malyl-CoA + H2O <=> (S)-Malate + CoA (R10612, EC 3.1.2.30). Catalysed by (3S)-malyl-CoA thioesterase: K3740_01470.
(12) From the product of step 9: Propanoyl-CoA <=> (S)-Methylmalonyl-CoA. ATP + Propanoyl-CoA + HCO3- <=> ADP + Orthophosphate + (S)-Methylmalonyl-CoA (R01859, EC 6.4.1.3). Catalysed by propionyl-CoA carboxylase alpha subunit: K3740_11305; propionyl-CoA carboxylase beta subunit: K3740_11330.
(13) (S)-Methylmalonyl-CoA <=> (R)-Methylmalonyl-CoA. (R)-Methylmalonyl-CoA <=> (S)-Methylmalonyl-CoA (R02765, EC 5.1.99.1). Catalysed by methylmalonyl-CoA/ethylmalonyl-CoA epimerase: mce.
(14) (R)-Methylmalonyl-CoA <=> Succinyl-CoA (R00833, EC 5.4.99.2). Catalysed by methylmalonyl-CoA mutase: scpA (K3740_11290).

## Reaction sequence 3
(1) Acetyl-CoA + Oxaloacetate <=> Citrate. Citrate + CoA <=> Acetyl-CoA + H2O + Oxaloacetate (R00351, EC 2.3.3.1). Catalysed by citrate synthase: gltA (K3740_09210).
(2) Citrate <=> Isocitrate. Citrate <=> cis-Aconitate + H2O (R01325, EC 4.2.1.3). Catalysed by aconitate hydratase 2 / 2-methylisocitrate dehydratase: K3740_19640; aconitate hydratase A / 2-methylisocitrate dehydratase: acnA (K3740_10710). Then: Isocitrate <=> cis-Aconitate + H2O (R01900, EC 4.2.1.3). Catalysed by aconitate hydratase 2 / 2-methylisocitrate dehydratase: K3740_19640; aconitate hydratase A / 2-methylisocitrate dehydratase: acnA. Alternatively: Citrate <=> Isocitrate (R01324, EC 4.2.1.3). Catalysed by aconitate hydratase 2 / 2-methylisocitrate dehydratase: K3740_19640; aconitate hydratase A / 2-methylisocitrate dehydratase: acnA.
(3) Isocitrate <=> 2-Oxoglutarate. Isocitrate + NADP+ <=> Oxalosuccinate + NADPH + H+ (R01899, EC 1.1.1.42). Catalysed by isocitrate dehydrogenase: K3740_22040. Then: Oxalosuccinate <=> 2-Oxoglutarate + CO2 (R00268, EC 1.1.1.42). Catalysed by isocitrate dehydrogenase: K3740_22040. Alternatively: Isocitrate + NADP+ <=> 2-Oxoglutarate + CO2 + NADPH + H+ (R00267, EC 1.1.1.42). Catalysed by isocitrate dehydrogenase: K3740_22040.
(4) 2-Oxoglutarate + Enzyme N6-(lipoyl)lysine => [Dihydrolipoyllysine-residue succinyltransferase] S-succinyldihydrolipoyllysine. 2-Oxoglutarate + Thiamin diphosphate <=> 3-Carboxy-1-hydroxypropyl-ThPP + CO2 (R00621, EC 1.2.4.2). Catalysed by 2-oxoglutarate dehydrogenase E1 component: K3740_01435. Then: 3-Carboxy-1-hydroxypropyl-ThPP + Enzyme N6-(lipoyl)lysine <=> [Dihydrolipoyllysine-residue succinyltransferase] S-succinyldihydrolipoyllysine + Thiamin diphosphate (R03316, EC 1.2.4.2). Catalysed by 2-oxoglutarate dehydrogenase E1 component: K3740_01435. Alternatively: 2-Oxoglutarate + Enzyme N6-(lipoyl)lysine <=> [Dihydrolipoyllysine-residue succinyltransferase] S-succinyldihydrolipoyllysine + CO2 (R01700, EC 1.2.4.2). Catalysed by 2-oxoglutarate dehydrogenase E1 component: K3740_01435.
(5) [Dihydrolipoyllysine-residue succinyltransferase] S-succinyldihydrolipoyllysine => Succinyl-CoA + Enzyme N6-(dihydrolipoyl)lysine. Succinyl-CoA + Enzyme N6-(dihydrolipoyl)lysine <=> CoA + [Dihydrolipoyllysine-residue succinyltransferase] S-succinyldihydrolipoyllysine (R02570, EC 2.3.1.61). Catalysed by 2-oxoglutarate dehydrogenase E2 component (dihydrolipoamide succinyltransferase): odhB (K3740_01430).
(6) Enzyme N6-(dihydrolipoyl)lysine <=> Enzyme N6-(lipoyl)lysine. Enzyme N6-(dihydrolipoyl)lysine + NAD+ <=> Enzyme N6-(lipoyl)lysine + NADH + H+ (R07618, EC 1.8.1.4). Catalysed by dihydrolipoyl dehydrogenase: lpdA (K3740_01420), lpdA (K3740_10340), lpdA (K3740_19395).
(7) Succinyl-CoA <=> Succinate. ATP + Succinate + CoA <=> ADP + Orthophosphate + Succinyl-CoA (R00405, EC 6.2.1.5). Catalysed by succinyl-CoA synthetase alpha subunit: sucD (K3740_01445); succinyl-CoA synthetase beta subunit: sucC (K3740_01450).
(8) Succinate <=> Fumarate. Quinone + Succinate <=> Hydroquinone + Fumarate (R02164, EC 1.3.5.1). Catalysed by succinate dehydrogenase flavoprotein subunit: sdhA (K3740_01505); succinate dehydrogenase iron-sulfur subunit: K3740_01510; succinate dehydrogenase cytochrome b subunit: sdhC (K3740_01495); succinate dehydrogenase membrane anchor subunit: K3740_01500.
(9) Fumarate <=> (S)-Malate. (S)-Malate <=> Fumarate + H2O (R01082, EC 4.2.1.2). Catalysed by fumarate hydratase, class II: fumC (K3740_08005).
(10) (S)-Malate <=> Oxaloacetate. (S)-Malate + NAD+ <=> Oxaloacetate + NADH + H+ (R00342, EC 1.1.1.37). Catalysed by malate dehydrogenase: mdh (K3740_01455).

## Reaction sequence 4
(1) Pyruvate <=> (S)-2-Acetolactate. (S)-2-Acetolactate + CO2 <=> 2 Pyruvate (R00226, EC 2.2.1.6). Catalysed by acetolactate synthase I/II/III large subunit: K3740_00495, K3740_02955, K3740_04560, K3740_05725, K3740_10250, K3740_19545, K3740_22670; acetolactate synthase I/III small subunit: ilvN (K3740_10255).
(2) (S)-2-Acetolactate <=> 3-Hydroxy-3-methyl-2-oxobutanoic acid (R05071, EC 1.1.1.86). Catalysed by ketol-acid reductoisomerase: ilvC (K3740_06535).
(3) 3-Hydroxy-3-methyl-2-oxobutanoic acid => (R)-2,3-Dihydroxy-3-methylbutanoate. (R)-2,3-Dihydroxy-3-methylbutanoate + NADP+ <=> 3-Hydroxy-3-methyl-2-oxobutanoic acid + NADPH + H+ (R04440, EC 1.1.1.86). Catalysed by ketol-acid reductoisomerase: ilvC.
  Alternative to steps 2-3: (S)-2-Acetolactate => (R)-2,3-Dihydroxy-3-methylbutanoate. (R)-2,3-Dihydroxy-3-methylbutanoate + NADP+ <=> (S)-2-Acetolactate + NADPH + H+ (R04439, EC 1.1.1.86). Catalysed by ketol-acid reductoisomerase: ilvC.
(4) (R)-2,3-Dihydroxy-3-methylbutanoate <=> 3-Methyl-2-oxobutanoic acid. (R)-2,3-Dihydroxy-3-methylbutanoate <=> 3-Methyl-2-oxobutanoic acid + H2O (R04441, EC 4.2.1.9). Catalysed by dihydroxy-acid dehydratase: ilvD (K3740_18790).
(5) 3-Methyl-2-oxobutanoic acid <=> L-Valine. L-Valine + 2-Oxoglutarate <=> 3-Methyl-2-oxobutanoic acid + L-Glutamate (R01214, EC 2.6.1.42). Catalysed by branched-chain amino acid aminotransferase: K3740_01625, K3740_17500.
(6) New starting compound: 2-Oxobutanoate <=> (S)-2-Aceto-2-hydroxybutanoate. Pyruvate + 2-Oxobutanoate <=> (S)-2-Aceto-2-hydroxybutanoate + CO2 (R08648, EC 2.2.1.6). Catalysed by acetolactate synthase I/II/III large subunit: K3740_00495, K3740_02955, K3740_04560, K3740_05725, K3740_10250, K3740_19545, K3740_22670; acetolactate synthase I/III small subunit: ilvN.
(7) (S)-2-Aceto-2-hydroxybutanoate <=> (R)-3-Hydroxy-3-methyl-2-oxopentanoate (R05069, EC 1.1.1.86). Catalysed by ketol-acid reductoisomerase: ilvC.
(8) (R)-3-Hydroxy-3-methyl-2-oxopentanoate => (R)-2,3-Dihydroxy-3-methylpentanoate. (R)-2,3-Dihydroxy-3-methylpentanoate + NADP+ <=> (R)-3-Hydroxy-3-methyl-2-oxopentanoate + NADPH + H+ (R05068, EC 1.1.1.86). Catalysed by ketol-acid reductoisomerase: ilvC.
(9) (R)-2,3-Dihydroxy-3-methylpentanoate <=> (S)-3-Methyl-2-oxopentanoic acid. (R)-2,3-Dihydroxy-3-methylpentanoate <=> (S)-3-Methyl-2-oxopentanoic acid + H2O (R05070, EC 4.2.1.9). Catalysed by dihydroxy-acid dehydratase: ilvD.
(10) (S)-3-Methyl-2-oxopentanoic acid <=> L-Isoleucine. L-Isoleucine + 2-Oxoglutarate <=> (S)-3-Methyl-2-oxopentanoic acid + L-Glutamate (R02199, EC 2.6.1.42). Catalysed by branched-chain amino acid aminotransferase: K3740_01625, K3740_17500.

## Reaction sequence 5
(1) 5-Phospho-alpha-D-ribose 1-diphosphate + L-Glutamine <=> 5-Phosphoribosylamine. 5-Phosphoribosylamine + Diphosphate + L-Glutamate <=> L-Glutamine + 5-Phospho-alpha-D-ribose 1-diphosphate + H2O (R01072, EC 2.4.2.14). Catalysed by amidophosphoribosyltransferase: purF (K3740_09645).
(2) 5-Phosphoribosylamine <=> 5'-Phosphoribosylglycinamide. ATP + 5-Phosphoribosylamine + Glycine <=> ADP + Orthophosphate + 5'-Phosphoribosylglycinamide (R04144, EC 6.3.4.13). Catalysed by phosphoribosylamine---glycine ligase: purD (K3740_06410).
(3) 5'-Phosphoribosylglycinamide <=> 5'-Phosphoribosyl-N-formylglycinamide. 10-Formyltetrahydrofolate + 5'-Phosphoribosylglycinamide <=> Tetrahydrofolate + 5'-Phosphoribosyl-N-formylglycinamide (R04325, EC 2.1.2.2). Catalysed by phosphoribosylglycinamide formyltransferase 1: purN (K3740_09250).
(4) 5'-Phosphoribosyl-N-formylglycinamide <=> 2-(Formamido)-N1-(5'-phosphoribosyl)acetamidine. ATP + 5'-Phosphoribosyl-N-formylglycinamide + L-Glutamine + H2O <=> ADP + Orthophosphate + 2-(Formamido)-N1-(5'-phosphoribosyl)acetamidine + L-Glutamate (R04463, EC 6.3.5.3). Catalysed by phosphoribosylformylglycinamidine synthase subunit PurS: purS (K3740_07940); phosphoribosylformylglycinamidine synthase subunit PurQ / glutaminase: purQ (K3740_07945); phosphoribosylformylglycinamidine synthase subunit PurL: purL (K3740_07860).
(5) 2-(Formamido)-N1-(5'-phosphoribosyl)acetamidine <=> Aminoimidazole ribotide. ATP + 2-(Formamido)-N1-(5'-phosphoribosyl)acetamidine <=> ADP + Orthophosphate + Aminoimidazole ribotide (R04208, EC 6.3.3.1). Catalysed by phosphoribosylformylglycinamidine cyclo-ligase: purM (K3740_09255).
(6) Aminoimidazole ribotide <=> 5-Carboxyamino-1-(5-phospho-D-ribosyl)imidazole. ATP + Aminoimidazole ribotide + HCO3- <=> ADP + Orthophosphate + 5-Carboxyamino-1-(5-phospho-D-ribosyl)imidazole (R07404, EC 6.3.4.18). Catalysed by 5-(carboxyamino)imidazole ribonucleotide synthase: K3740_13430.
(7) 5-Carboxyamino-1-(5-phospho-D-ribosyl)imidazole <=> 1-(5-Phospho-D-ribosyl)-5-amino-4-imidazolecarboxylate (R07405, EC 5.4.99.18). Catalysed by 5-(carboxyamino)imidazole ribonucleotide mutase: purE (K3740_13420).
(8) 1-(5-Phospho-D-ribosyl)-5-amino-4-imidazolecarboxylate <=> 1-(5'-Phosphoribosyl)-5-amino-4-(N-succinocarboxamide)-imidazole. ATP + 1-(5-Phospho-D-ribosyl)-5-amino-4-imidazolecarboxylate + L-Aspartate <=> ADP + Orthophosphate + 1-(5'-Phosphoribosyl)-5-amino-4-(N-succinocarboxamide)-imidazole (R04591, EC 6.3.2.6). Catalysed by phosphoribosylaminoimidazole-succinocarboxamide synthase: K3740_07935.
(9) 1-(5'-Phosphoribosyl)-5-amino-4-(N-succinocarboxamide)-imidazole <=> 1-(5'-Phosphoribosyl)-5-amino-4-imidazolecarboxamide. 1-(5'-Phosphoribosyl)-5-amino-4-(N-succinocarboxamide)-imidazole <=> Fumarate + 1-(5'-Phosphoribosyl)-5-amino-4-imidazolecarboxamide (R04559, EC 4.3.2.2). Catalysed by adenylosuccinate lyase: purB (K3740_10685).
(10) 1-(5'-Phosphoribosyl)-5-amino-4-imidazolecarboxamide <=> 1-(5'-Phosphoribosyl)-5-formamido-4-imidazolecarboxamide. 10-Formyltetrahydrofolate + 1-(5'-Phosphoribosyl)-5-amino-4-imidazolecarboxamide <=> Tetrahydrofolate + 1-(5'-Phosphoribosyl)-5-formamido-4-imidazolecarboxamide (R04560, EC 2.1.2.3). Catalysed by phosphoribosylaminoimidazolecarboxamide formyltransferase / IMP cyclohydrolase: purH (K3740_16465).
(11) 1-(5'-Phosphoribosyl)-5-formamido-4-imidazolecarboxamide <=> IMP. IMP + H2O <=> 1-(5'-Phosphoribosyl)-5-formamido-4-imidazolecarboxamide (R01127, EC 3.5.4.10). Catalysed by phosphoribosylaminoimidazolecarboxamide formyltransferase / IMP cyclohydrolase: purH.

## Reaction sequence 6
(1) Uroporphyrinogen III <=> Precorrin 2. 2 S-Adenosyl-L-methionine + Uroporphyrinogen III <=> 2 S-Adenosyl-L-homocysteine + Precorrin 2 (R03194, EC 2.1.1.107). Catalysed by uroporphyrin-III C-methyltransferase: cobA (K3740_05740), cobA (K3740_17640).
(2) Precorrin 2 <=> Precorrin 3A. S-Adenosyl-L-methionine + Precorrin 2 <=> S-Adenosyl-L-homocysteine + Precorrin 3A + H+ (R03948, EC 2.1.1.130). Catalysed by precorrin-2/cobalt-factor-2 C20-methyltransferase: cobI (K3740_05775).
(3) Precorrin 3A <=> Precorrin 3B. Precorrin 3A + Oxygen + NADH + H+ <=> Precorrin 3B + NAD+ + H2O (R05217, EC 1.14.13.83). Catalysed by precorrin-3B synthase: K3740_05785.
(4) Precorrin 3B <=> Precorrin 4. S-Adenosyl-L-methionine + Precorrin 3B <=> S-Adenosyl-L-homocysteine + Precorrin 4 (R05180, EC 2.1.1.131). Catalysed by precorrin-3B C17-methyltransferase / cobalt-factor III methyltransferase: cobJ (K3740_05770).
(5) Precorrin 4 <=> Precorrin 5. S-Adenosyl-L-methionine + Precorrin 4 <=> S-Adenosyl-L-homocysteine + Precorrin 5 (R05181, EC 2.1.1.133). Catalysed by precorrin-4/cobalt-precorrin-4 C11-methyltransferase: cobM (K3740_05750).
(6) Precorrin 5 <=> Precorrin 6X. Precorrin 6X + Acetate + S-Adenosyl-L-homocysteine <=> Precorrin 5 + S-Adenosyl-L-methionine + H2O (R05219, EC 2.1.1.152). Catalysed by precorrin-6A synthase: cobF (K3740_05735).
(7) Precorrin 6X <=> Precorrin 6Y. Precorrin 6Y + NADP+ <=> Precorrin 6X + NADPH + H+ (R05150, EC 1.3.1.54). Catalysed by precorrin-6A/cobalt-precorrin-6A reductase: K3740_05765.
(8) Precorrin 6Y <=> Precorrin 8X. 2 S-Adenosyl-L-methionine + Precorrin 6Y <=> 2 S-Adenosyl-L-homocysteine + Precorrin 8X + CO2 (R05149, EC 2.1.1.132). Catalysed by precorrin-6B C5,15-methyltransferase / cobalt-precorrin-6B C5,C15-methyltransferase: cbiE (K3740_05760).
(9) Precorrin 8X <=> Hydrogenobyrinate (R05177, EC 5.4.99.61). Catalysed by precorrin-8X/cobalt-precorrin-8 methylmutase: K3740_05780.
(10) Hydrogenobyrinate <=> Hydrogenobyrinate a,c diamide. Hydrogenobyrinate + 2 L-Glutamine + 2 ATP + 2 H2O <=> Hydrogenobyrinate a,c diamide + 2 Orthophosphate + 2 L-Glutamate + 2 ADP (R05224, EC 6.3.5.9). Catalysed by cobyrinic acid a,c-diamide synthase: K3740_05745.
(11) Hydrogenobyrinate a,c diamide <=> Cob(II)yrinate a,c diamide. Hydrogenobyrinate a,c diamide + Cobalt ion + ATP + H2O <=> Cob(II)yrinate a,c diamide + Orthophosphate + ADP + H+ (R05227, EC 6.6.1.2). Catalysed by cobaltochelatase CobN: cobN (K3740_05790); cobaltochelatase CobS: cobS (K3740_03575); cobaltochelatase CobT: cobT (K3740_03565).

## Reaction sequence 7
(1) L-Aspartate <=> 4-Phospho-L-aspartate. ATP + L-Aspartate <=> ADP + 4-Phospho-L-aspartate (R00480, EC 2.7.2.4). Catalysed by aspartate kinase: K3740_13880.
(2) 4-Phospho-L-aspartate <=> L-Aspartate 4-semialdehyde. L-Aspartate 4-semialdehyde + Orthophosphate + NADP+ <=> 4-Phospho-L-aspartate + NADPH + H+ (R02291, EC 1.2.1.11). Catalysed by aspartate-semialdehyde dehydrogenase: K3740_17900.
(3) L-Aspartate 4-semialdehyde <=> (2S,4S)-4-Hydroxy-2,3,4,5-tetrahydrodipicolinate. L-Aspartate 4-semialdehyde + Pyruvate <=> (2S,4S)-4-Hydroxy-2,3,4,5-tetrahydrodipicolinate + H2O (R10147, EC 4.3.3.7). Catalysed by 4-hydroxy-tetrahydrodipicolinate synthase: K3740_09980, K3740_15035, dapA (K3740_15670).
(4) (2S,4S)-4-Hydroxy-2,3,4,5-tetrahydrodipicolinate <=> 2,3,4,5-Tetrahydrodipicolinate. 2,3,4,5-Tetrahydrodipicolinate + NAD+ + H2O <=> (2S,4S)-4-Hydroxy-2,3,4,5-tetrahydrodipicolinate + NADH + H+ (R04198, EC 1.17.1.8). Catalysed by 4-hydroxy-tetrahydrodipicolinate reductase: dapB (K3740_16510). Alternatively: 2,3,4,5-Tetrahydrodipicolinate + NADP+ + H2O <=> (2S,4S)-4-Hydroxy-2,3,4,5-tetrahydrodipicolinate + NADPH + H+ (R04199, EC 1.17.1.8). Catalysed by 4-hydroxy-tetrahydrodipicolinate reductase: dapB.
(5) 2,3,4,5-Tetrahydrodipicolinate <=> N-Succinyl-2-L-amino-6-oxoheptanedioate. Succinyl-CoA + 2,3,4,5-Tetrahydrodipicolinate + H2O <=> CoA + N-Succinyl-2-L-amino-6-oxoheptanedioate (R04365, EC 2.3.1.117). Catalysed by 2,3,4,5-tetrahydropyridine-2,6-dicarboxylate N-succinyltransferase: dapD (K3740_16165).
(6) N-Succinyl-2-L-amino-6-oxoheptanedioate <=> N-Succinyl-LL-2,6-diaminoheptanedioate. N-Succinyl-LL-2,6-diaminoheptanedioate + 2-Oxoglutarate <=> N-Succinyl-2-L-amino-6-oxoheptanedioate + L-Glutamate (R04475, EC 2.6.1.17). Catalysed by acetylornithine/N-succinyldiaminopimelate aminotransferase: K3740_13785.
(7) N-Succinyl-LL-2,6-diaminoheptanedioate <=> LL-2,6-Diaminoheptanedioate. N-Succinyl-LL-2,6-diaminoheptanedioate + H2O <=> Succinate + LL-2,6-Diaminoheptanedioate (R02734, EC 3.5.1.18). Catalysed by succinyl-diaminopimelate desuccinylase: dapE (K3740_16135).
(8) LL-2,6-Diaminoheptanedioate <=> meso-2,6-Diaminoheptanedioate (R02735, EC 5.1.1.7). Catalysed by diaminopimelate epimerase: dapF (K3740_17420).
(9) meso-2,6-Diaminoheptanedioate <=> L-Lysine. meso-2,6-Diaminoheptanedioate <=> L-Lysine + CO2 (R00451, EC 4.1.1.20). Catalysed by diaminopimelate decarboxylase: lysA (K3740_01375).

## Reaction sequence 8
(1) D-Glyceraldehyde 3-phosphate + Pyruvate <=> 1-Deoxy-D-xylulose 5-phosphate. Pyruvate + D-Glyceraldehyde 3-phosphate <=> 1-Deoxy-D-xylulose 5-phosphate + CO2 (R05636, EC 2.2.1.7). Catalysed by 1-deoxy-D-xylulose-5-phosphate synthase: dxs (K3740_17530).
(2) 1-Deoxy-D-xylulose 5-phosphate <=> 2-C-Methyl-D-erythritol 4-phosphate. 2-C-Methyl-D-erythritol 4-phosphate + NADP+ <=> 1-Deoxy-D-xylulose 5-phosphate + NADPH + H+ (R05688, EC 1.1.1.267). Catalysed by 1-deoxy-D-xylulose-5-phosphate reductoisomerase: dxr (K3740_08090).
(3) 2-C-Methyl-D-erythritol 4-phosphate <=> 4-(Cytidine 5'-diphospho)-2-C-methyl-D-erythritol. 2-C-Methyl-D-erythritol 4-phosphate + CTP <=> 4-(Cytidine 5'-diphospho)-2-C-methyl-D-erythritol + Diphosphate (R05633, EC 2.7.7.60). Catalysed by 2-C-methyl-D-erythritol 4-phosphate cytidylyltransferase / 2-C-methyl-D-erythritol 2,4-cyclodiphosphate synthase: K3740_09535.
(4) 4-(Cytidine 5'-diphospho)-2-C-methyl-D-erythritol <=> 2-Phospho-4-(cytidine 5'-diphospho)-2-C-methyl-D-erythritol. 4-(Cytidine 5'-diphospho)-2-C-methyl-D-erythritol + ATP <=> 2-Phospho-4-(cytidine 5'-diphospho)-2-C-methyl-D-erythritol + ADP (R05634, EC 2.7.1.148). Catalysed by 4-diphosphocytidyl-2-C-methyl-D-erythritol kinase: K3740_01285.
(5) 2-Phospho-4-(cytidine 5'-diphospho)-2-C-methyl-D-erythritol <=> 2-C-Methyl-D-erythritol 2,4-cyclodiphosphate. 2-Phospho-4-(cytidine 5'-diphospho)-2-C-methyl-D-erythritol <=> 2-C-Methyl-D-erythritol 2,4-cyclodiphosphate + CMP (R05637, EC 4.6.1.12). Catalysed by 2-C-methyl-D-erythritol 4-phosphate cytidylyltransferase / 2-C-methyl-D-erythritol 2,4-cyclodiphosphate synthase: K3740_09535.
(6) 2-C-Methyl-D-erythritol 2,4-cyclodiphosphate <=> 1-Hydroxy-2-methyl-2-butenyl 4-diphosphate. 2-C-Methyl-D-erythritol 2,4-cyclodiphosphate + 2 Reduced ferredoxin <=> 1-Hydroxy-2-methyl-2-butenyl 4-diphosphate + H2O + 2 Oxidized ferredoxin (R08689, EC 1.17.7.1). Catalysed by (E)-4-hydroxy-3-methylbut-2-enyl-diphosphate synthase: ispG (K3740_10320). Alternatively: 1-Hydroxy-2-methyl-2-butenyl 4-diphosphate + H2O + Oxidized flavodoxin <=> 2-C-Methyl-D-erythritol 2,4-cyclodiphosphate + Reduced flavodoxin (R10859, EC 1.17.7.3). Catalysed by (E)-4-hydroxy-3-methylbut-2-enyl-diphosphate synthase: ispG.
(7) 1-Hydroxy-2-methyl-2-butenyl 4-diphosphate <=> Isopentenyl diphosphate. 1-Hydroxy-2-methyl-2-butenyl 4-diphosphate + 2 Reduced ferredoxin + 2 H+ <=> Isopentenyl diphosphate + 2 Oxidized ferredoxin + H2O (R05884, EC 1.17.7.4). Catalysed by 4-hydroxy-3-methylbut-2-en-1-yl diphosphate reductase: ispH (K3740_04010).
(8) Isopentenyl diphosphate <=> Dimethylallyl diphosphate (R01123, EC 5.3.3.2). Catalysed by isopentenyl-diphosphate Delta-isomerase: idi (K3740_16960).

## Reaction sequence 9
(1) Oxaloacetate <=> Phosphoenolpyruvate. ATP + Oxaloacetate <=> ADP + Phosphoenolpyruvate + CO2 (R00341, EC 4.1.1.49). Catalysed by phosphoenolpyruvate carboxykinase (ATP): K3740_04140.

Name of this pathway: Metabolic pathways - Ruegeria conchae
KEGG pathway rcon01100
Class: Pathway map
